Generic genome-scale metabolic model of Homo sapiens (saracardoso/Metabolic_Models): Transport reactions (part 10 of 20)
Organism: Homo sapiens
4035 reactions and 586 genes.

1502. HMR_0231
   ATP [cytosol] + H2O [cytosol] + palmitolate [cytosol] -> ADP [cytosol] + H+ [cytosol] + palmitolate [extracellular] + Pi [cytosol]
   Genes: ABCA1
   Evidence: PMID 16858612
   MetaNetX MNXR105495

1503. Transport of Octadecenoyl Coeznyme A into the Enterocytes
   2 oleate [cytosol] <-> 2 oleate [endoplasmic reticulum]
   Genes: FABP1
   Evidence: PMID 9555061, 9054409, 9082452
   MetaNetX MNXR102145

1504. Palmitate Er Export
   palmitate [endoplasmic reticulum] -> palmitate [cytosol]
   MetaNetX MNXR99101

1505. HMR_0224
   ATP [cytosol] + H2O [cytosol] + palmitate [cytosol] -> ADP [cytosol] + H+ [cytosol] + palmitate [extracellular] + Pi [cytosol]
   Genes: ABCA1
   Evidence: PMID 16858612
   MetaNetX MNXR105487

1506. HMR_0216
   palmitate [extracellular] -> palmitate [cytosol]
   Genes: SLC27A6 or FABP3 or SLC27A1 or CD36 or SLC27A3 or FABP2 or FABP1 or FABP7 or FABP5 or SLC27A4 or FABP6 or FABP4 or FABP12 or FABP9
   Evidence: PMID 12883891, 12856180, 11023036, 1554704, 18021224, 4553030, 793184, 8725559, 8781017, 12739169
   MetaNetX MNXR99101

1507. ATP-Binding Cassette (ABC) Tcdb:3.A.1.203.3
   ATP [cytosol] + H2O [cytosol] + palmitate [cytosol] -> ADP [cytosol] + H+ [cytosol] + palmitate [peroxisome] + Pi [cytosol]
   Genes: ABCD1
   Evidence: PMID 18619829
   MetaNetX MNXR105487

1508. HMR_9678
   palmitate [peroxisome] -> palmitate [cytosol]

1509. HMR_8939, EC 6.2.1.-
   Na+ [extracellular] + palmitate [extracellular] -> Na+ [cytosol] + palmitate [cytosol]
   Genes: SLC27A6 or SLC27A1 or SLC27A3 or SLC27A4
   MetaNetX MNXR99452

1510. Transport of Hexadecanoate, EC 6.2.1.3
   ATP [cytosol] + CoA [cytosol] + palmitate [extracellular] -> AMP [cytosol] + palmitoyl-CoA [cytosol] + PPi [cytosol]
   Genes: SLC27A4
   MetaNetX MNXR102341

1511. HMR_3011
   ATP [cytosol] + H2O [cytosol] + palmitoyl-CoA [cytosol] -> ADP [cytosol] + H+ [cytosol] + palmitoyl-CoA [peroxisome] + Pi [cytosol]
   Genes: IDH3G or PDZD4 or ABCD1 or SLC6A8 or PNCK or DUSP9 or SSR4 or SRPK3 or BCAP31 or PLXNB3 or L1CAM
   Evidence: PMID 18619829

1512. Fatty Acid Intracellular Transport
   palmitoyl-CoA [cytosol] <-> palmitoyl-CoA [peroxisome]
   MetaNetX MNXR103046

1513. Transport of Palmitoyl Coenzyme A
   2 palmitoyl-CoA [cytosol] <-> 2 palmitoyl-CoA [endoplasmic reticulum]
   Genes: FABP1
   Evidence: PMID 9555061, 9054409, 9082452
   MetaNetX MNXR103046

1514. ATP-Binding Cassette (ABC) Tcdb:3.A.1.203.3
   arachidonate [cytosol] + ATP [cytosol] + H2O [cytosol] -> ADP [cytosol] + arachidonate [peroxisome] + H+ [cytosol] + Pi [cytosol]
   Genes: ABCD1
   Evidence: PMID 18619829
   MetaNetX MNXR105486

1515. HMR_8943, EC 6.2.1.-
   arachidonate [extracellular] + Na+ [extracellular] -> arachidonate [cytosol] + Na+ [cytosol]
   Genes: SLC27A6 or SLC27A1 or SLC27A3 or SLC27A4
   MetaNetX MNXR99456

1516. Arachidonate (N-C18:1) Transport by FATP
   arachidonate [extracellular] + ATP [cytosol] + CoA [cytosol] -> AMP [cytosol] + arachidonyl-CoA [cytosol] + PPi [cytosol]
   Genes: SLC27A1 or SLC27A4

1517. HMR_3014
   arachidonyl-CoA [cytosol] + ATP [cytosol] + H2O [cytosol] -> ADP [cytosol] + arachidonyl-CoA [peroxisome] + H+ [cytosol] + Pi [cytosol]
   Genes: IDH3G or PDZD4 or ABCD1 or SLC6A8 or PNCK or DUSP9 or SSR4 or SRPK3 or BCAP31 or PLXNB3 or L1CAM
   Evidence: PMID 18619829
   MetaNetX MNXR106315

1518. Fatty Acid Intracellular Transport, EC 2.3.1.21
   arachidonyl-CoA [cytosol] <-> arachidonyl-CoA [peroxisome]
   MetaNetX MNXR95917

1519. HMR_8660
   cholate [extracellular] + 2 Na+ [extracellular] -> cholate [cytosol] + 2 Na+ [cytosol]
   Genes: SLC10A1 or SLC10A2
   MetaNetX MNXR96696

1520. Cholate Coenzyme A Ligase, EC 6.2.1.7
   cholate [mitochondria] -> cholate [cytosol]
   Genes: SLC27A5 or SLC27A2
   Evidence: PMID 12543708
   MetaNetX MNXR125298

1521. HMR_1679
   5beta-cholestane-3alpha,7alpha-diol [cytosol] <-> 5beta-cholestane-3alpha,7alpha-diol [mitochondria]
   Evidence: PMID 12543708
   MetaNetX MNXR105426, MNXR125301

1522. HMR_1694, EC 2.3.1.176, 2.3.1.16
   3alpha,7alpha-dihydroxy-5beta-cholestanate [cytosol] <-> 3alpha,7alpha-dihydroxy-5beta-cholestanate [mitochondria]
   Genes: ACAA1 or HADHB or MYO5B or ACAA2
   Evidence: PMID 12543708
   MetaNetX MNXR125300

1523. Lipid, Flip-Flop Intracellular Transport, EC 4.1.1.34
   3alpha,7alpha-dihydroxy-5beta-cholestanate [mitochondria] <-> 3alpha,7alpha-dihydroxy-5beta-cholestanate [peroxisome]
   Evidence: PMID 12840657
   MetaNetX MNXR97377

1524. HMR_1695
   3alpha,7alpha-dihydroxy-5beta-cholestanate [cytosol] <-> 3alpha,7alpha-dihydroxy-5beta-cholestanate [endoplasmic reticulum]
   Evidence: PMID 12543708
   MetaNetX MNXR97377

1525. HMR_1696
   3alpha,7alpha-dihydroxy-5beta-cholestanate [cytosol] + ATP [cytosol] + H2O [cytosol] -> 3alpha,7alpha-dihydroxy-5beta-cholestanate [peroxisome] + ADP [cytosol] + H+ [cytosol] + Pi [cytosol]
   Genes: ABCD3
   Evidence: PMID 17173541
   MetaNetX MNXR106327

1526. HMR 1701
   25(R)DHCA-CoA [cytosol] <-> 25(R)DHCA-CoA [peroxisome]
   Evidence: PMID 12543708
   MetaNetX MNXR105428, MNXR125299

1527. HMR_1702
   25(R)DHCA-CoA [endoplasmic reticulum] + 2 ATP [endoplasmic reticulum] + 2 H2O [endoplasmic reticulum] -> 25(R)DHCA-CoA [peroxisome] + 2 ADP [endoplasmic reticulum] + 2 H+ [endoplasmic reticulum] + 2 Pi [endoplasmic reticulum]
   Evidence: PMID 12543708, 17034878
   MetaNetX MNXR105423

1528. HMR_1717
   chenodeoxycholoyl-CoA [cytosol] <-> chenodeoxycholoyl-CoA [peroxisome]
   Evidence: PMID 10884298, 6469982
   MetaNetX MNXR105425

1529. HMR_1725
   chenodeoxycholoyl-CoA [cytosol] <-> chenodeoxycholoyl-CoA [endoplasmic reticulum]
   Evidence: PMID 10884298, 6469982
   MetaNetX MNXR105425

1530. HMR 1744
   5beta-cholestan-3alpha,7alpha,12alpha,24(S)-tetrol [cytosol] -> 5beta-cholestan-3alpha,7alpha,12alpha,24(S)-tetrol [mitochondria]
   Evidence: PMID 12543708
   MetaNetX MNXR125307

1531. HMR 1745
   5beta-cholestan-3alpha,7alpha,24(S)-triol [cytosol] -> 5beta-cholestan-3alpha,7alpha,24(S)-triol [mitochondria]
   Evidence: PMID 12543708
   MetaNetX MNXR125302

1532. HMR 1752
   tetraHCA [mitochondria] -> tetraHCA [cytosol]
   Evidence: PMID 12543708
   MetaNetX MNXR125303

1533. HMR 1753
   3,7,24THCA [mitochondria] -> 3,7,24THCA [cytosol]
   Evidence: PMID 12543708
   MetaNetX MNXR125308

1534. HMR 1758
   25(R)TetraHCA-CoA [cytosol] -> 25(R)TetraHCA-CoA [peroxisome]
   Evidence: PMID 12543708
   MetaNetX MNXR125305

1535. HMR 1759
   3,7,24THCA-CoA [cytosol] -> 3,7,24THCA-CoA [peroxisome]
   Evidence: PMID 12543708
   MetaNetX MNXR125304

1536. HMR 1764
   27-hydroxycholesterol [cytosol] <-> 27-hydroxycholesterol [mitochondria]

1537. HMR_1772
   5beta-cholestane-3alpha,7alpha,12alpha,26-tetrol [cytosol] <-> 5beta-cholestane-3alpha,7alpha,12alpha,26-tetrol [mitochondria]
   Evidence: PMID 12543708
   MetaNetX MNXR125311

1538. HMR_1774
   5beta-cholestane-3alpha,7alpha,26-triol [cytosol] -> 5beta-cholestane-3alpha,7alpha,26-triol [mitochondria]
   Evidence: PMID 12543708
   MetaNetX MNXR105426, MNXR125310

1539. HMR_1854
   chenodiol [cytosol] <-> chenodiol [endoplasmic reticulum]
   Evidence: PMID 15975683
   MetaNetX MNXR105415

1540. HMR_1857
   2 ATP [peroxisome] + 2 H2O [peroxisome] + taurocholate [peroxisome] -> 2 ADP [peroxisome] + 2 H+ [peroxisome] + 2 Pi [peroxisome] + taurocholate [extracellular]
   Evidence: PMID 12663868, 14716480, 15209530, 15297262, 1599411, 17416343, 9068608
   MetaNetX MNXR104744

1541. HMR_1855
   Na+ [extracellular] + taurocholate [extracellular] -> Na+ [cytosol] + taurocholate [cytosol]
   Genes: SLC10A1
   Evidence: PMID 6469982

1542. Bile Acid Transport by ABCa8
   ATP [cytosol] + H2O [cytosol] + taurocholate [extracellular] -> ADP [cytosol] + H+ [cytosol] + Pi [cytosol] + taurocholate [cytosol]
   Genes: ABCA8

1543. HMR_1861
   2 ATP [peroxisome] + 2 H2O [peroxisome] + taurochenodeoxycholate [peroxisome] -> 2 ADP [peroxisome] + 2 H+ [peroxisome] + 2 Pi [peroxisome] + taurochenodeoxycholate [extracellular]
   Evidence: PMID 15297262, 17416343
   MetaNetX MNXR105431

1544. Bile Acid Intracellular Transport, EC 4.2.1.17
   taurochenodeoxycholate [extracellular] <-> taurochenodeoxycholate [cytosol]
   MetaNetX MNXR104750

1545. Bile Acid Intracellular Transport
   taurochenodeoxycholate [peroxisome] <-> taurochenodeoxycholate [cytosol]
   MetaNetX MNXR104750

1546. HMR_4271, EC 1.6.1.1, 1.6.1.2
   NADH [mitochondria] + NADP+ [mitochondria] + H+ [inner mitochondria] -> H+ [mitochondria] + NAD+ [mitochondria] + NADPH [mitochondria]
   Genes: NNT
   Evidence: PMID 10216162, 12223207
   KEGG R00112; MetaNetX MNXR101898, MNXR104804

1547. HMR_0004
   1-acylglycerol-chylomicron pool [extracellular] -> 1-acylglycerol-chylomicron pool [cytosol]

1548. HMR 0015
   NEFA blood pool in -> 0.0048 (10Z)-heptadecenoic acid + 0.0016 (11Z,14Z)-eicosadienoic acid + 0.0016 (11Z,14Z,17Z)-eicosatrienoic acid + 0.0001 (13Z)-eicosenoic acid + 0.0001 (13Z)-octadecenoic acid + 0.0001 (13Z,16Z)-docosadienoic acid + 0.0001 (4Z,7Z,10Z,13Z,16Z)-DPA + 0.0001 (6Z,9Z)-octadecadienoic acid + 0.0001 (6Z,9Z,12Z,15Z,18Z)-TPA + 0.0001 (6Z,9Z,12Z,15Z,18Z,21Z)-THA + 0.0001 (7Z)-octadecenoic acid + 0.0001 (7Z)-tetradecenoic acid + 0.0001 (9E)-tetradecenoic acid + 0.0001 (9Z,12Z,15Z,18Z)-TTA + 0.0001 (9Z,12Z,15Z,18Z,21Z)-TPA + 0.0001 10,13,16,19-docosatetraenoic acid + 0.0001 10,13,16-docosatriynoic acid + 0.0001 12,15,18,21-tetracosatetraenoic acid + 0.0001 13,16,19-docosatrienoic acid + 0.0001 7-palmitoleic acid + 0.0001 8,11-eicosadienoic acid + 0.0001 9-eicosenoic acid + 0.0001 9-heptadecylenic acid + 0.0017 adrenic acid + 0.0137 arachidonate + 0.0007 behenic acid + 0.0005 cerotic acid + 0.0001 cis-cetoleic acid + 0.0002 cis-erucic acid + 0.0001 cis-gondoic acid + 0.0001 cis-vaccenic acid + 0.0046 DHA + 0.0025 dihomo-gamma-linolenate + 0.0019 DPA + 0.0011 eicosanoate + 0.0001 elaidate + 0.002 EPA + 0.0048 gamma-linolenate + 0.0001 henicosanoic acid + 0.0034 lauric acid + 0.0012 lignocerate + 0.071 linoleate + 0.0005 linolenate + 0.0056 margaric acid + 0.0005 mead acid + 0.0283 myristic acid + 0.0003 nervonic acid + 0.0001 nonadecylic acid + 0.3746 oleate + 0.0001 omega-3-arachidonic acid + 0.2949 palmitate + 0.0686 palmitolate + 0.003 pentadecylic acid + 0.0001 physeteric acid + 0.1031 stearate + 0.0001 stearidonic acid + 0.0002 tricosanoic acid + 0.0001 tridecylic acid + 0.0001 ximenic acid  (extracellular)

1549. HMR 0240
   (10Z)-heptadecenoic acid [extracellular] -> (10Z)-heptadecenoic acid [cytosol]
   Genes: SLC27A6 or FABP3 or SLC27A1 or CD36 or SLC27A3 or FABP2 or FABP1 or FABP7 or FABP5 or SLC27A4 or FABP6 or FABP4 or FABP12 or FABP9

1550. HMR 0243
   (10Z)-heptadecenoic acid [cytosol] + ATP [cytosol] + H2O [cytosol] -> (10Z)-heptadecenoic acid [extracellular] + ADP [cytosol] + H+ [cytosol] + Pi [cytosol]
   Genes: ABCA1

1551. HMR 0428
   (11Z,14Z)-eicosadienoic acid [extracellular] -> (11Z,14Z)-eicosadienoic acid [cytosol]
   Genes: SLC27A6 or FABP3 or SLC27A1 or CD36 or SLC27A3 or FABP2 or FABP1 or FABP7 or FABP5 or SLC27A4 or FABP6 or FABP4 or FABP12 or FABP9

1552. HMR 0431
   (11Z,14Z)-eicosadienoic acid [cytosol] + ATP [cytosol] + H2O [cytosol] -> (11Z,14Z)-eicosadienoic acid [extracellular] + ADP [cytosol] + H+ [cytosol] + Pi [cytosol]
   Genes: ABCA1

1553. HMR 0380
   (11Z,14Z,17Z)-eicosatrienoic acid [extracellular] -> (11Z,14Z,17Z)-eicosatrienoic acid [cytosol]
   Genes: SLC27A6 or FABP3 or SLC27A1 or CD36 or SLC27A3 or FABP2 or FABP1 or FABP7 or FABP5 or SLC27A4 or FABP6 or FABP4 or FABP12 or FABP9

1554. HMR 0383
   (11Z,14Z,17Z)-eicosatrienoic acid [cytosol] + ATP [cytosol] + H2O [cytosol] -> (11Z,14Z,17Z)-eicosatrienoic acid [extracellular] + ADP [cytosol] + H+ [cytosol] + Pi [cytosol]
   Genes: ABCA1

1555. HMR 0288
   (13Z)-eicosenoic acid [extracellular] -> (13Z)-eicosenoic acid [cytosol]
   Genes: SLC27A6 or FABP3 or SLC27A1 or CD36 or SLC27A3 or FABP2 or FABP1 or FABP7 or FABP5 or SLC27A4 or FABP6 or FABP4 or FABP12 or FABP9

1556. HMR 0291
   (13Z)-eicosenoic acid [cytosol] + ATP [cytosol] + H2O [cytosol] -> (13Z)-eicosenoic acid [extracellular] + ADP [cytosol] + H+ [cytosol] + Pi [cytosol]
   Genes: ABCA1

1557. HMR 0254
   (13Z)-octadecenoic acid [extracellular] -> (13Z)-octadecenoic acid [cytosol]
   Genes: SLC27A6 or FABP3 or SLC27A1 or CD36 or SLC27A3 or FABP2 or FABP1 or FABP7 or FABP5 or SLC27A4 or FABP6 or FABP4 or FABP12 or FABP9

1558. HMR 0257
   (13Z)-octadecenoic acid [cytosol] + ATP [cytosol] + H2O [cytosol] -> (13Z)-octadecenoic acid [extracellular] + ADP [cytosol] + H+ [cytosol] + Pi [cytosol]
   Genes: ABCA1

1559. HMR 0432
   (13Z,16Z)-docosadienoic acid [extracellular] -> (13Z,16Z)-docosadienoic acid [cytosol]
   Genes: SLC27A6 or FABP3 or SLC27A1 or CD36 or SLC27A3 or FABP2 or FABP1 or FABP7 or FABP5 or SLC27A4 or FABP6 or FABP4 or FABP12 or FABP9

1560. HMR 0435
   (13Z,16Z)-docosadienoic acid [cytosol] + ATP [cytosol] + H2O [cytosol] -> (13Z,16Z)-docosadienoic acid [extracellular] + ADP [cytosol] + H+ [cytosol] + Pi [cytosol]
   Genes: ABCA1

1561. HMR_0424
   (4Z,7Z,10Z,13Z,16Z)-DPA [extracellular] -> (4Z,7Z,10Z,13Z,16Z)-DPA [cytosol]
   Genes: SLC27A6 or FABP3 or SLC27A1 or CD36 or SLC27A3 or FABP2 or FABP1 or FABP7 or FABP5 or SLC27A4 or FABP6 or FABP4 or FABP12 or FABP9

1562. HMR 0427
   (4Z,7Z,10Z,13Z,16Z)-DPA [cytosol] + ATP [cytosol] + H2O [cytosol] -> (4Z,7Z,10Z,13Z,16Z)-DPA [extracellular] + ADP [cytosol] + H+ [cytosol] + Pi [cytosol]
   Genes: ABCA1

1563. HMR_0274
   (6Z,9Z)-octadecadienoic acid [extracellular] -> (6Z,9Z)-octadecadienoic acid [cytosol]
   Genes: SLC27A6 or FABP3 or SLC27A1 or CD36 or SLC27A3 or FABP2 or FABP1 or FABP7 or FABP5 or SLC27A4 or FABP6 or FABP4 or FABP12 or FABP9

1564. HMR 0277
   (6Z,9Z)-octadecadienoic acid [cytosol] + ATP [cytosol] + H2O [cytosol] -> (6Z,9Z)-octadecadienoic acid [extracellular] + ADP [cytosol] + H+ [cytosol] + Pi [cytosol]
   Genes: ABCA1

1565. HMR_0420
   (6Z,9Z,12Z,15Z,18Z)-TPA [extracellular] -> (6Z,9Z,12Z,15Z,18Z)-TPA [cytosol]
   Genes: SLC27A6 or FABP3 or SLC27A1 or CD36 or SLC27A3 or FABP2 or FABP1 or FABP7 or FABP5 or SLC27A4 or FABP6 or FABP4 or FABP12 or FABP9

1566. HMR 0423
   (6Z,9Z,12Z,15Z,18Z)-TPA [cytosol] + ATP [cytosol] + H2O [cytosol] -> (6Z,9Z,12Z,15Z,18Z)-TPA [extracellular] + ADP [cytosol] + H+ [cytosol] + Pi [cytosol]
   Genes: ABCA1

1567. HMR_0372
   (6Z,9Z,12Z,15Z,18Z,21Z)-THA [extracellular] -> (6Z,9Z,12Z,15Z,18Z,21Z)-THA [cytosol]
   Genes: SLC27A6 or FABP3 or SLC27A1 or CD36 or SLC27A3 or FABP2 or FABP1 or FABP7 or FABP5 or SLC27A4 or FABP6 or FABP4 or FABP12 or FABP9

1568. HMR 0375
   (6Z,9Z,12Z,15Z,18Z,21Z)-THA [cytosol] + ATP [cytosol] + H2O [cytosol] -> (6Z,9Z,12Z,15Z,18Z,21Z)-THA [extracellular] + ADP [cytosol] + H+ [cytosol] + Pi [cytosol]
   Genes: ABCA1

1569. HMR 0270
   (7Z)-octadecenoic acid [extracellular] -> (7Z)-octadecenoic acid [cytosol]
   Genes: SLC27A6 or FABP3 or SLC27A1 or CD36 or SLC27A3 or FABP2 or FABP1 or FABP7 or FABP5 or SLC27A4 or FABP6 or FABP4 or FABP12 or FABP9

1570. HMR 0273
   (7Z)-octadecenoic acid [cytosol] + ATP [cytosol] + H2O [cytosol] -> (7Z)-octadecenoic acid [extracellular] + ADP [cytosol] + H+ [cytosol] + Pi [cytosol]
   Genes: ABCA1

1571. HMR 0203
   (7Z)-tetradecenoic acid [extracellular] -> (7Z)-tetradecenoic acid [cytosol]
   Genes: SLC27A6 or FABP3 or SLC27A1 or CD36 or SLC27A3 or FABP2 or FABP1 or FABP7 or FABP5 or SLC27A4 or FABP6 or FABP4 or FABP12 or FABP9

1572. HMR 0207
   (7Z)-tetradecenoic acid [cytosol] + ATP [cytosol] + H2O [cytosol] -> (7Z)-tetradecenoic acid [extracellular] + ADP [cytosol] + H+ [cytosol] + Pi [cytosol]
   Genes: ABCA1

1573. HMR_0199
   (9E)-tetradecenoic acid [extracellular] -> (9E)-tetradecenoic acid [cytosol]
   Genes: SLC27A6 or FABP3 or SLC27A1 or CD36 or SLC27A3 or FABP2 or FABP1 or FABP7 or FABP5 or SLC27A4 or FABP6 or FABP4 or FABP12 or FABP9

1574. HMR_0202
   (9E)-tetradecenoic acid [cytosol] + ATP [cytosol] + H2O [cytosol] -> (9E)-tetradecenoic acid [extracellular] + ADP [cytosol] + H+ [cytosol] + Pi [cytosol]
   Genes: ABCA1

1575. HMR_0416
   (9Z,12Z,15Z,18Z)-TTA [extracellular] -> (9Z,12Z,15Z,18Z)-TTA [cytosol]
   Genes: SLC27A6 or FABP3 or SLC27A1 or CD36 or SLC27A3 or FABP2 or FABP1 or FABP7 or FABP5 or SLC27A4 or FABP6 or FABP4 or FABP12 or FABP9

1576. HMR 0419
   (9Z,12Z,15Z,18Z)-TTA [cytosol] + ATP [cytosol] + H2O [cytosol] -> (9Z,12Z,15Z,18Z)-TTA [extracellular] + ADP [cytosol] + H+ [cytosol] + Pi [cytosol]
   Genes: ABCA1

1577. HMR_0368
   (9Z,12Z,15Z,18Z,21Z)-TPA [extracellular] -> (9Z,12Z,15Z,18Z,21Z)-TPA [cytosol]
   Genes: SLC27A6 or FABP3 or SLC27A1 or CD36 or SLC27A3 or FABP2 or FABP1 or FABP7 or FABP5 or SLC27A4 or FABP6 or FABP4 or FABP12 or FABP9

1578. HMR 0371
   (9Z,12Z,15Z,18Z,21Z)-TPA [cytosol] + ATP [cytosol] + H2O [cytosol] -> (9Z,12Z,15Z,18Z,21Z)-TPA [extracellular] + ADP [cytosol] + H+ [cytosol] + Pi [cytosol]
   Genes: ABCA1

1579. HMR 0388
   10,13,16,19-docosatetraenoic acid [extracellular] -> 10,13,16,19-docosatetraenoic acid [cytosol]
   Genes: SLC27A6 or FABP3 or SLC27A1 or CD36 or SLC27A3 or FABP2 or FABP1 or FABP7 or FABP5 or SLC27A4 or FABP6 or FABP4 or FABP12 or FABP9

1580. HMR 0391
   10,13,16,19-docosatetraenoic acid [cytosol] + ATP [cytosol] + H2O [cytosol] -> 10,13,16,19-docosatetraenoic acid [extracellular] + ADP [cytosol] + H+ [cytosol] + Pi [cytosol]
   Genes: ABCA1

1581. HMR 0436
   10,13,16-docosatriynoic acid [extracellular] -> 10,13,16-docosatriynoic acid [cytosol]
   Genes: SLC27A6 or FABP3 or SLC27A1 or CD36 or SLC27A3 or FABP2 or FABP1 or FABP7 or FABP5 or SLC27A4 or FABP6 or FABP4 or FABP12 or FABP9

1582. HMR 0439
   10,13,16-docosatriynoic acid [cytosol] + ATP [cytosol] + H2O [cytosol] -> 10,13,16-docosatriynoic acid [extracellular] + ADP [cytosol] + H+ [cytosol] + Pi [cytosol]
   Genes: ABCA1

1583. HMR 0392
   12,15,18,21-tetracosatetraenoic acid [extracellular] -> 12,15,18,21-tetracosatetraenoic acid [cytosol]
   Genes: SLC27A6 or FABP3 or SLC27A1 or CD36 or SLC27A3 or FABP2 or FABP1 or FABP7 or FABP5 or SLC27A4 or FABP6 or FABP4 or FABP12 or FABP9

1584. HMR 0395
   12,15,18,21-tetracosatetraenoic acid [cytosol] + ATP [cytosol] + H2O [cytosol] -> 12,15,18,21-tetracosatetraenoic acid [extracellular] + ADP [cytosol] + H+ [cytosol] + Pi [cytosol]
   Genes: ABCA1

1585. HMR 0384
   13,16,19-docosatrienoic acid [extracellular] -> 13,16,19-docosatrienoic acid [cytosol]
   Genes: SLC27A6 or FABP3 or SLC27A1 or CD36 or SLC27A3 or FABP2 or FABP1 or FABP7 or FABP5 or SLC27A4 or FABP6 or FABP4 or FABP12 or FABP9

1586. HMR 0387
   13,16,19-docosatrienoic acid [cytosol] + ATP [cytosol] + H2O [cytosol] -> 13,16,19-docosatrienoic acid [extracellular] + ADP [cytosol] + H+ [cytosol] + Pi [cytosol]
   Genes: ABCA1

1587. HMR 0232
   7-palmitoleic acid [extracellular] -> 7-palmitoleic acid [cytosol]
   Genes: SLC27A6 or FABP3 or SLC27A1 or CD36 or SLC27A3 or FABP2 or FABP1 or FABP7 or FABP5 or SLC27A4 or FABP6 or FABP4 or FABP12 or FABP9

1588. HMR 0235
   7-palmitoleic acid [cytosol] + ATP [cytosol] + H2O [cytosol] -> 7-palmitoleic acid [extracellular] + ADP [cytosol] + H+ [cytosol] + Pi [cytosol]
   Genes: ABCA1

1589. HMR 0300
   8,11-eicosadienoic acid [extracellular] -> 8,11-eicosadienoic acid [cytosol]
   Genes: SLC27A6 or FABP3 or SLC27A1 or CD36 or SLC27A3 or FABP2 or FABP1 or FABP7 or FABP5 or SLC27A4 or FABP6 or FABP4 or FABP12 or FABP9

1590. HMR 0303
   8,11-eicosadienoic acid [cytosol] + ATP [cytosol] + H2O [cytosol] -> 8,11-eicosadienoic acid [extracellular] + ADP [cytosol] + H+ [cytosol] + Pi [cytosol]
   Genes: ABCA1

1591. HMR 0296
   9-eicosenoic acid [extracellular] -> 9-eicosenoic acid [cytosol]
   Genes: SLC27A6 or FABP3 or SLC27A1 or CD36 or SLC27A3 or FABP2 or FABP1 or FABP7 or FABP5 or SLC27A4 or FABP6 or FABP4 or FABP12 or FABP9

1592. HMR 0299
   9-eicosenoic acid [cytosol] + ATP [cytosol] + H2O [cytosol] -> 9-eicosenoic acid [extracellular] + ADP [cytosol] + H+ [cytosol] + Pi [cytosol]
   Genes: ABCA1

1593. HMR 0244
   9-heptadecylenic acid [extracellular] -> 9-heptadecylenic acid [cytosol]
   Genes: SLC27A6 or FABP3 or SLC27A1 or CD36 or SLC27A3 or FABP2 or FABP1 or FABP7 or FABP5 or SLC27A4 or FABP6 or FABP4 or FABP12 or FABP9

1594. HMR 0247
   9-heptadecylenic acid [cytosol] + ATP [cytosol] + H2O [cytosol] -> 9-heptadecylenic acid [extracellular] + ADP [cytosol] + H+ [cytosol] + Pi [cytosol]
   Genes: ABCA1

1595. HMR_0412
   adrenic acid [extracellular] -> adrenic acid [cytosol]
   Genes: SLC27A6 or FABP3 or SLC27A1 or CD36 or SLC27A3 or FABP2 or FABP1 or FABP7 or FABP5 or SLC27A4 or FABP6 or FABP4 or FABP12 or FABP9

1596. HMR 0415
   adrenic acid [cytosol] + ATP [cytosol] + H2O [cytosol] -> ADP [cytosol] + adrenic acid [extracellular] + H+ [cytosol] + Pi [cytosol]
   Genes: ABCA1

1597. HMR_8944, EC 6.2.1.-
   adrenic acid [extracellular] + Na+ [extracellular] -> adrenic acid [cytosol] + Na+ [cytosol]
   Genes: SLC27A6 or SLC27A1 or SLC27A3 or SLC27A4
   MetaNetX MNXR99457

1598. HMR_0312
   behenic acid [extracellular] -> behenic acid [cytosol]
   Genes: SLC27A6 or FABP3 or SLC27A1 or CD36 or SLC27A3 or FABP2 or FABP1 or FABP7 or FABP5 or SLC27A4 or FABP6 or FABP4 or FABP12 or FABP9

1599. HMR 0317
   ATP [cytosol] + behenic acid [cytosol] + H2O [cytosol] -> ADP [cytosol] + behenic acid [extracellular] + H+ [cytosol] + Pi [cytosol]
   Genes: ABCA1

1600. HMR_0340
   cerotic acid [extracellular] -> cerotic acid [cytosol]
   Genes: SLC27A6 or FABP3 or SLC27A1 or CD36 or SLC27A3 or FABP2 or FABP1 or FABP7 or FABP5 or SLC27A4 or FABP6 or FABP4 or FABP12 or FABP9

1601. HMR 0343
   ATP [cytosol] + cerotic acid [cytosol] + H2O [cytosol] -> ADP [cytosol] + cerotic acid [extracellular] + H+ [cytosol] + Pi [cytosol]
   Genes: ABCA1

1602. HMR 0322
   cis-cetoleic acid [extracellular] -> cis-cetoleic acid [cytosol]
   Genes: SLC27A6 or FABP3 or SLC27A1 or CD36 or SLC27A3 or FABP2 or FABP1 or FABP7 or FABP5 or SLC27A4 or FABP6 or FABP4 or FABP12 or FABP9

1603. HMR 0325
   ATP [cytosol] + cis-cetoleic acid [cytosol] + H2O [cytosol] -> ADP [cytosol] + cis-cetoleic acid [extracellular] + H+ [cytosol] + Pi [cytosol]
   Genes: ABCA1

1604. HMR_0318
   cis-erucic acid [extracellular] -> cis-erucic acid [cytosol]
   Genes: SLC27A6 or FABP3 or SLC27A1 or CD36 or SLC27A3 or FABP2 or FABP1 or FABP7 or FABP5 or SLC27A4 or FABP6 or FABP4 or FABP12 or FABP9

1605. HMR 0321
   ATP [cytosol] + cis-erucic acid [cytosol] + H2O [cytosol] -> ADP [cytosol] + cis-erucic acid [extracellular] + H+ [cytosol] + Pi [cytosol]
   Genes: ABCA1

1606. HMR 0292
   cis-gondoic acid [extracellular] -> cis-gondoic acid [cytosol]
   Genes: SLC27A6 or FABP3 or SLC27A1 or CD36 or SLC27A3 or FABP2 or FABP1 or FABP7 or FABP5 or SLC27A4 or FABP6 or FABP4 or FABP12 or FABP9

1607. HMR_0295
   ATP [cytosol] + cis-gondoic acid [cytosol] + H2O [cytosol] -> ADP [cytosol] + cis-gondoic acid [extracellular] + H+ [cytosol] + Pi [cytosol]
   Genes: ABCA1

1608. Transport of 11-Cis-Eicosenoate, Active
   ATP [cytosol] + cis-gondoic acid [extracellular] + H2O [cytosol] -> ADP [cytosol] + cis-gondoic acid [cytosol] + H+ [cytosol] + Pi [cytosol]
   Genes: SLC27A5 or SLC27A6 or SLC27A1 or SLC27A2 or SLC27A3 or SLC27A4
   Evidence: PMID 16868315, 17901542, 17495600

1609. HMR_0258
   cis-vaccenic acid [extracellular] -> cis-vaccenic acid [cytosol]
   Genes: SLC27A6 or FABP3 or SLC27A1 or CD36 or SLC27A3 or FABP2 or FABP1 or FABP7 or FABP5 or SLC27A4 or FABP6 or FABP4 or FABP12 or FABP9

1610. HMR 0261
   ATP [cytosol] + cis-vaccenic acid [cytosol] + H2O [cytosol] -> ADP [cytosol] + cis-vaccenic acid [extracellular] + H+ [cytosol] + Pi [cytosol]
   Genes: ABCA1

1611. HMR_0376
   DHA [extracellular] -> DHA [cytosol]
   Genes: SLC27A6 or FABP3 or SLC27A1 or CD36 or SLC27A3 or FABP2 or FABP1 or FABP7 or FABP5 or SLC27A4 or FABP6 or FABP4 or FABP12 or FABP9

1612. HMR_0379
   ATP [cytosol] + DHA [cytosol] + H2O [cytosol] -> ADP [cytosol] + DHA [extracellular] + H+ [cytosol] + Pi [cytosol]
   Genes: ABCA1

1613. HMR_8945, EC 6.2.1.-
   DHA [extracellular] + Na+ [extracellular] -> DHA [cytosol] + Na+ [cytosol]
   Genes: SLC27A6 or SLC27A1 or SLC27A3 or SLC27A4
   MetaNetX MNXR99458

1614. HMR_0364
   DPA [extracellular] -> DPA [cytosol]
   Genes: SLC27A6 or FABP3 or SLC27A1 or CD36 or SLC27A3 or FABP2 or FABP1 or FABP7 or FABP5 or SLC27A4 or FABP6 or FABP4 or FABP12 or FABP9

1615. HMR 0367
   ATP [cytosol] + DPA [cytosol] + H2O [cytosol] -> ADP [cytosol] + DPA [extracellular] + H+ [cytosol] + Pi [cytosol]
   Genes: ABCA1

1616. HMR_0282
   eicosanoate [extracellular] -> eicosanoate [cytosol]
   Genes: SLC27A6 or FABP3 or SLC27A1 or CD36 or SLC27A3 or FABP2 or FABP1 or FABP7 or FABP5 or SLC27A4 or FABP6 or FABP4 or FABP12 or FABP9

1617. HMR 0287
   ATP [cytosol] + eicosanoate [cytosol] + H2O [cytosol] -> ADP [cytosol] + eicosanoate [extracellular] + H+ [cytosol] + Pi [cytosol]
   Genes: ABCA1

1618. HMR_8942, EC 6.2.1.-
   eicosanoate [extracellular] + Na+ [extracellular] -> eicosanoate [cytosol] + Na+ [cytosol]
   Genes: SLC27A6 or SLC27A1 or SLC27A3 or SLC27A4
   MetaNetX MNXR99455

1619. Uptake of Arachidate
   ATP [cytosol] + CoA [cytosol] + eicosanoate [extracellular] -> AMP [cytosol] + eicosanoyl-CoA [cytosol] + PPi [cytosol]
   MetaNetX MNXR95919

1620. Fatty Acid Intracellular Transport
   eicosanoyl-CoA [cytosol] <-> eicosanoyl-CoA [peroxisome]
   MetaNetX MNXR95914

1621. HMR_0266
   elaidate [extracellular] -> elaidate [cytosol]
   Genes: SLC27A6 or FABP3 or SLC27A1 or CD36 or SLC27A3 or FABP2 or FABP1 or FABP7 or FABP5 or SLC27A4 or FABP6 or FABP4 or FABP12 or FABP9
   Evidence: PMID 12856180, 12883891, 11023036, 1554704, 18021224, 4553030, 793184, 8725559, 8781017, 12739169
   MetaNetX MNXR97915

1622. HMR_0269
   ATP [cytosol] + elaidate [cytosol] + H2O [cytosol] -> ADP [cytosol] + elaidate [extracellular] + H+ [cytosol] + Pi [cytosol]
   Genes: ABCA1
   Evidence: PMID 16858612
   MetaNetX MNXR105491

1623. HMR_0360
   EPA [extracellular] -> EPA [cytosol]
   Genes: SLC27A6 or FABP3 or SLC27A1 or CD36 or SLC27A3 or FABP2 or FABP1 or FABP7 or FABP5 or SLC27A4 or FABP6 or FABP4 or FABP12 or FABP9

1624. HMR 0363
   ATP [cytosol] + EPA [cytosol] + H2O [cytosol] -> ADP [cytosol] + EPA [extracellular] + H+ [cytosol] + Pi [cytosol]
   Genes: ABCA1

1625. HMR_2575
   EPA [cytosol] <-> EPA [peroxisome]

1626. HMR_2564
   EPA [cytosol] <-> EPA [nucleus]

1627. Prostaglandin-Endoperoxide Synthase, EC 1.14.99.1
   EPA + H+ + NADPH + O2 -> (18R)-HEPE + H2O + NADP+  (cytosol)
   Genes: PTGS2 or PTGS1

1628. Transport (ATP-Dependent) into Extracellular Space, EC 3.6.3.44
   (18R)-HEPE [cytosol] + ATP [cytosol] + H2O [cytosol] -> ADP [cytosol] + H+ [cytosol] + Pi [cytosol] + (18R)-HEPE [extracellular]
   Genes: ABCC1 or ABCC4
   Evidence: PMID 18353444, 23945567

1629. HMR 2569
   EPA [cytosol] <-> EPA [endoplasmic reticulum]

1630. HMR 0308
   henicosanoic acid [extracellular] -> henicosanoic acid [cytosol]
   Genes: SLC27A6 or FABP3 or SLC27A1 or CD36 or SLC27A3 or FABP2 or FABP1 or FABP7 or FABP5 or SLC27A4 or FABP6 or FABP4 or FABP12 or FABP9

1631. HMR 0311
   ATP [cytosol] + H2O [cytosol] + henicosanoic acid [cytosol] -> ADP [cytosol] + H+ [cytosol] + henicosanoic acid [extracellular] + Pi [cytosol]
   Genes: ABCA1

1632. HMR_0187
   lauric acid [extracellular] -> lauric acid [cytosol]
   Genes: SLC27A6 or FABP3 or SLC27A1 or CD36 or SLC27A3 or FABP2 or FABP1 or FABP7 or FABP5 or SLC27A4 or FABP6 or FABP4 or FABP12 or FABP9
   Evidence: PMID 12856180, 12883891, 11023036, 1554704, 18021224, 4553030, 793184, 8725559, 8781017, 12739169
   MetaNetX MNXR97211

1633. HMR_0190
   ATP [cytosol] + H2O [cytosol] + lauric acid [cytosol] -> ADP [cytosol] + H+ [cytosol] + lauric acid [extracellular] + Pi [cytosol]
   Genes: CA12 or CA2 or CA9 or CA14 or CA6 or CA1 or NAE1 or CA3 or ABCA1 or AP1G1 or CA4 or CA7 or CA5B or CA5A or CA8 or CA13
   Evidence: PMID 16858612
   MetaNetX MNXR105499

1634. HMR_0330
   lignocerate [extracellular] -> lignocerate [cytosol]
   Genes: SLC27A6 or FABP3 or SLC27A1 or CD36 or SLC27A3 or FABP2 or FABP1 or FABP7 or FABP5 or SLC27A4 or FABP6 or FABP4 or FABP12 or FABP9
   Evidence: PMID 12856180, 12883891, 11023036, 1554704, 18021224, 4553030, 793184, 8725559, 8781017, 12739169
   MetaNetX MNXR101065

1635. HMR_0335
   ATP [cytosol] + H2O [cytosol] + lignocerate [cytosol] -> ADP [cytosol] + H+ [cytosol] + lignocerate [extracellular] + Pi [cytosol]
   Genes: ABCA1
   Evidence: PMID 16858612
   MetaNetX MNXR105494

1636. HMR_8946, EC 6.2.1.-
   lignocerate [extracellular] + Na+ [extracellular] -> lignocerate [cytosol] + Na+ [cytosol]
   Genes: SLC27A6 or SLC27A1 or SLC27A3 or SLC27A4
   MetaNetX MNXR99459

1637. Lignocerate Transport by FATP
   ATP [cytosol] + CoA [cytosol] + lignocerate [extracellular] -> AMP [cytosol] + PPi [cytosol] + tetracosanoyl-CoA [cytosol]
   Genes: SLC27A1 or SLC27A2

1638. HMR_3019
   tetracosanoyl-CoA [cytosol] <-> tetracosanoyl-CoA [peroxisome]
   Genes: ABCD1

1639. Transport of Lignocericyl Coenzyme A from Cytosol to Peroxisome.
   ATP [cytosol] + H2O [cytosol] + tetracosanoyl-CoA [cytosol] -> ADP [cytosol] + H+ [cytosol] + Pi [cytosol] + tetracosanoyl-CoA [peroxisome]
   Genes: ABCD1 and ABCD2
   Evidence: PMID 17039367, 11248239, 18854420
   MetaNetX MNXR101061

1640. HMR_0396
   linoleate [extracellular] -> linoleate [cytosol]
   Genes: SLC27A6 or FABP3 or SLC27A1 or CD36 or SLC27A3 or FABP2 or FABP1 or FABP7 or FABP5 or SLC27A4 or FABP6 or FABP4 or FABP12 or FABP9
   Evidence: PMID 12883891, 12856180, 11023036, 1554704, 18021224, 4553030, 793184, 8725559, 8781017, 12739169
   MetaNetX MNXR101107

1641. HMR_0399
   ATP [cytosol] + H2O [cytosol] + linoleate [cytosol] -> ADP [cytosol] + H+ [cytosol] + linoleate [extracellular] + Pi [cytosol]
   Genes: ABCA1
   Evidence: PMID 16858612
   MetaNetX MNXR105490

1642. Uptake of Linoleic Acid
   ATP [cytosol] + CoA [cytosol] + linoleate [extracellular] -> AMP [cytosol] + linoleoyl-CoA [cytosol] + PPi [cytosol]
   Genes: SLC27A4
   MetaNetX MNXR101075

1643. HMR_3013
   ATP [cytosol] + H2O [cytosol] + linoleoyl-CoA [cytosol] -> ADP [cytosol] + H+ [cytosol] + linoleoyl-CoA [peroxisome] + Pi [cytosol]
   Genes: IDH3G or PDZD4 or ABCD1 or SLC6A8 or PNCK or DUSP9 or SSR4 or SRPK3 or BCAP31 or PLXNB3 or L1CAM
   Evidence: PMID 18619829
   MetaNetX MNXR106314

1644. Transport Reaction, EC 2.3.1.15
   linoleoyl-CoA [cytosol] <-> linoleoyl-CoA [endoplasmic reticulum]
   Evidence: PMID 17466261
   MetaNetX MNXR105455

1645. HMR_0236
   margaric acid [extracellular] -> margaric acid [cytosol]
   Genes: SLC27A6 or FABP3 or SLC27A1 or CD36 or SLC27A3 or FABP2 or FABP1 or FABP7 or FABP5 or SLC27A4 or FABP6 or FABP4 or FABP12 or FABP9

1646. HMR 0239
   ATP [cytosol] + H2O [cytosol] + margaric acid [cytosol] -> ADP [cytosol] + H+ [cytosol] + margaric acid [extracellular] + Pi [cytosol]
   Genes: ABCA1

1647. HMR 0304
   mead acid [extracellular] -> mead acid [cytosol]
   Genes: SLC27A6 or FABP3 or SLC27A1 or CD36 or SLC27A3 or FABP2 or FABP1 or FABP7 or FABP5 or SLC27A4 or FABP6 or FABP4 or FABP12 or FABP9

1648. HMR 0307
   ATP [cytosol] + H2O [cytosol] + mead acid [cytosol] -> ADP [cytosol] + H+ [cytosol] + mead acid [extracellular] + Pi [cytosol]
   Genes: ABCA1

1649. HMR_0195
   myristic acid [extracellular] -> myristic acid [cytosol]
   Genes: SLC27A6 or FABP3 or SLC27A1 or CD36 or SLC27A3 or FABP2 or FABP1 or FABP7 or FABP5 or SLC27A4 or FABP6 or FABP4 or FABP12 or FABP9
   Evidence: PMID 12856180, 12883891, 11023036, 1554704, 18021224, 4553030, 793184, 8725559, 8781017, 12739169

1650. HMR_0198
   ATP [cytosol] + H2O [cytosol] + myristic acid [cytosol] -> ADP [cytosol] + H+ [cytosol] + myristic acid [extracellular] + Pi [cytosol]
   Genes: ABCA1
   Evidence: PMID 16858612
   MetaNetX MNXR105500

1651. Uptake of Hexadecanoate
   ATP [cytosol] + CoA [cytosol] + myristic acid [extracellular] -> AMP [cytosol] + myristoyl-CoA [cytosol] + PPi [cytosol]
   MetaNetX MNXR104970

1652. HMR 0017
   SMCFA-blood-pool -> 0.125 butyrate + 0.125 decanoic acid + 0.125 heptylic acid + 0.125 hexanoic acid + 0.125 nonanoic acid + 0.125 octanoic acid + 0.125 undecylic acid + 0.125 valeric acid  (extracellular)

1653. HMR_0179
   decanoic acid [extracellular] <-> decanoic acid [cytosol]
   Genes: SLC27A6 or FABP3 or SLC27A1 or CD36 or SLC27A3 or FABP2 or FABP1 or FABP7 or FABP5 or SLC27A4 or FABP6 or FABP4 or FABP12 or FABP9
   Evidence: PMID 12856180, 12883891, 11023036, 1554704, 18021224, 4553030, 793184, 8725559, 8781017, 12739169

1654. ATP-Binding Cassette (ABC) Tcdb:3.A.1.211.1, EC 1.3.1.27
   ATP [cytosol] + decanoic acid [cytosol] + H2O [cytosol] -> ADP [cytosol] + decanoic acid [extracellular] + H+ [cytosol] + Pi [cytosol]
   Genes: ABCA1
   Evidence: PMID 16858612
   MetaNetX MNXR105498

1655. HMR 0170
   heptylic acid [extracellular] <-> heptylic acid [cytosol]
   Genes: SLC27A6 or FABP3 or SLC27A1 or CD36 or SLC27A3 or FABP2 or FABP1 or FABP7 or FABP5 or SLC27A4 or FABP6 or FABP4 or FABP12 or FABP9

1656. HMR 0167
   hexanoic acid [extracellular] <-> hexanoic acid [cytosol]
   Genes: SLC27A6 or FABP3 or SLC27A1 or CD36 or SLC27A3 or FABP2 or FABP1 or FABP7 or FABP5 or SLC27A4 or FABP6 or FABP4 or FABP12 or FABP9

1657. HMR 0176
   nonanoic acid [extracellular] <-> nonanoic acid [cytosol]
   Genes: SLC27A6 or FABP3 or SLC27A1 or CD36 or SLC27A3 or FABP2 or FABP1 or FABP7 or FABP5 or SLC27A4 or FABP6 or FABP4 or FABP12 or FABP9

1658. HMR_0173
   octanoic acid [extracellular] <-> octanoic acid [cytosol]
   Genes: SLC27A6 or FABP3 or SLC27A1 or CD36 or SLC27A3 or FABP2 or FABP1 or FABP7 or FABP5 or SLC27A4 or FABP6 or FABP4 or FABP12 or FABP9

1659. HMR 0183
   undecylic acid [extracellular] <-> undecylic acid [cytosol]
   Genes: SLC27A6 or FABP3 or SLC27A1 or CD36 or SLC27A3 or FABP2 or FABP1 or FABP7 or FABP5 or SLC27A4 or FABP6 or FABP4 or FABP12 or FABP9

1660. HMR 0164
   valeric acid [extracellular] <-> valeric acid [cytosol]
   Genes: SLC27A6 or FABP3 or SLC27A1 or CD36 or SLC27A3 or FABP2 or FABP1 or FABP7 or FABP5 or SLC27A4 or FABP6 or FABP4 or FABP12 or FABP9

1661. HMR_0440
   phytanic acid [extracellular] -> phytanic acid [cytosol]

1662. HMR 3478
   phytanic acid [cytosol] -> phytanic acid [peroxisome]

1663. HMR_0470
   ATP [cytosol] + bile-PC pool [cytosol] + H2O [cytosol] -> ADP [cytosol] + bile-PC pool [extracellular] + H+ [cytosol] + Pi [cytosol]
   Genes: ABCB4
   Evidence: PMID 12663868, 16622704, 17404808
   MetaNetX MNXR102419

1664. HMR 0770
   glucosylceramide pool [cytosol] <-> glucosylceramide pool [extracellular]
   Genes: GLTP

1665. Endocytosis of Glucosylceramide
   ATP [Golgi apparatus] + glucosylceramide pool [extracellular] + H2O [Golgi apparatus] -> ADP [Golgi apparatus] + glucosylceramide pool [Golgi apparatus] + H+ [Golgi apparatus] + Pi [Golgi apparatus]

1666. HMR_8146
   glucosylceramide pool [cytosol] <-> glucosylceramide pool [Golgi apparatus]
   Genes: CERT1
   MetaNetX MNXR96646

1667. Vesicle Transport of Glucosylceramide from Golgi to Extracellular
   glucosylceramide pool [Golgi apparatus] -> glucosylceramide pool [extracellular]

1668. Endocytosis of Glucosylceramide
   ATP [lysosome] + glucosylceramide pool [extracellular] + H2O [lysosome] -> ADP [lysosome] + glucosylceramide pool [lysosome] + H+ [lysosome] + Pi [lysosome]

1669. HMR 0769
   glucosylceramide pool [cytosol] <-> glucosylceramide pool [lysosome]

1670. HMR_0782
   sphingosine-1-phosphate [cytosol] <-> sphingosine-1-phosphate [extracellular]
   MetaNetX MNXR100152

1671. HMR_3858
   D-lactate [extracellular] + H+ [extracellular] -> D-lactate [cytosol] + H+ [cytosol]
   Genes: SLC16A8 or SLC16A6 or SLC16A7 or SLC16A3 or SLC16A1 or SLC16A4 or SLC16A5

1672. HMR_8513
   D-lactate [cytosol] + H+ [cytosol] <-> D-lactate [mitochondria] + H+ [mitochondria]
   Genes: SLC16A1
   MetaNetX MNXR97503

1673. HMR_3959
   O2- [cytosol] <-> O2- [extracellular]
   MetaNetX MNXR102089

1674. HMR_3964
   ATP + H2O -> ADP + H+ + Pi  (cytosol)
   KEGG R00086

1675. HMR_4062
   pyridoxal [cytosol] <-> pyridoxal [extracellular]
   Evidence: PMID 14977409, 4469603
   MetaNetX MNXR103370

1676. HMR_4063
   pyridoxal-phosphate [cytosol] <-> pyridoxal-phosphate [extracellular]
   Evidence: PMID 14977409
   MetaNetX MNXR103359

1677. HMR_4249
   xanthurenate [cytosol] <-> xanthurenate [extracellular]
   Evidence: PMID 18124509, 6027578
   MetaNetX MNXR105432

1678. HMR_4432
   methylimidazoleacetic acid [cytosol] <-> methylimidazoleacetic acid [extracellular]
   MetaNetX MNXR94920

1679. HMR_4847
   adenine [cytosol] <-> adenine [extracellular]
   Genes: SLC29A2
   Evidence: PMID 12838422, 168203, 3728675, 8438778, 12006583, 14747464, 16595656, 17187757, 17279066, 6778226, 7479738, 7419607, 1260500
   MetaNetX MNXR95445

1680. HMR_4848
   hypoxanthine [cytosol] <-> hypoxanthine [extracellular]
   Genes: SLC29A2
   Evidence: PMID 12838422, 168203, 3728675, 8438778, 12006583, 14747464, 16595656, 17187757, 17279066, 6778226, 7479738, 7419607, 1260500
   MetaNetX MNXR100749

1681. HMR_4873
   NH3 [cytosol] <-> NH3 [extracellular]
   Genes: RHAG
   Evidence: PMID 3888072
   MetaNetX MNXR101951

1682. HMR_4882
   uracil [cytosol] <-> uracil [extracellular]
   Genes: SLC29A2
   Evidence: PMID 12838422, 168203, 3728675, 8438778, 12006583, 14747464, 16595656, 17187757, 17279066, 6778226, 7479738, 7419607, 1260500
   MetaNetX MNXR105147

1683. HMR_4885
   H2O [cytosol] <-> H2O [extracellular]
   Genes: AQP6 or SLC5A1 or AQP8 or AQP10 or AQP5 or AQP7 or AQP3 or AQP2 or AQP4 or AQP1 or AQP7B
   Evidence: PMID 3888072, 4684694
   MetaNetX MNXR98641

1684. HMR_4896
   O2 [cytosol] <-> O2 [extracellular]
   MetaNetX MNXR102090

1685. HMR_4910
   3 Na+ [extracellular] + Pi [extracellular] -> 3 Na+ [cytosol] + Pi [cytosol]
   Genes: SLC17A2 or SLC17A3 or SLC17A1 or SLC34A1 or SLC17A4 or SLC34A2
   Evidence: PMID 12750889, 12759754, 12806205, 12811560
   MetaNetX MNXR102874